# Sulfur cycle - Vreelandella venusta Y2
KEGG pathway hhh01320
Organism: Vreelandella venusta Y2 (Prokaryotes > Bacteria > other Gammaproteobacteria > Vreelandella)
The steps and any description are KEGG's general ones. This genome's genes are matched to them by orthology.
Only part of this genome's gene assignments is listed here.
Class: Pathway map

Sulfur is one of the six most common chemical elements CHNOPS that constitute living organisms. This map shows a biogeochemical cycle of sulfur compounds and how different microorganisms are responsible for chemical transformations under different environments including atmospheric, hydrospheric and lithospheric environments. Details of chemical reactions and responsible enzymes are shown in map00920 for Sulfur metabolism. Here chemical transformations are represented by KEGG modules, including sulfur reduction from elemental sulfur to hydrogen sulfide by sulfur-reducing bacteria and archaea, sulfide oxidation from hydrogen sulfide to elemental sulfur by sulfur-oxidizing phototrophs, sulfur oxidataion from thiosulfate to sulfate by sulfur-oxidizing chemotrophs, dissimilatory sulfate reduction by sulfate-reducing bacteria and archaea, and assimilatory sulfate reduction by both prokaryotes and eukaryotes excluding animals.

Reactions:
Sulfate => Adenylyl sulfate. ATP + Sulfate <=> Diphosphate + Adenylyl sulfate (R00529, EC 2.7.7.4). Catalysed by sulfate adenylyltransferase subunit 1: CLM76_17445; sulfate adenylyltransferase subunit 2: CLM76_17450.
3'-Phosphoadenylyl sulfate => Sulfite. Thioredoxin + 3'-Phosphoadenylyl sulfate <=> Thioredoxin disulfide + Sulfite + Adenosine 3',5'-bisphosphate (R02021, EC 1.8.4.8). Catalysed by phosphoadenosine phosphosulfate reductase: CLM76_12670.
Sulfite => Hydrogen sulfide. Hydrogen sulfide + 3 NADP+ + 3 H2O <=> Sulfite + 3 NADPH + 3 H+ (R00858, EC 1.8.1.2). Catalysed by sulfite reductase (NADPH) hemoprotein beta-component: CLM76_15200.
Thiosulfate => Tetrathionate. 2 Thiosulfate + 2 Ferricytochrome c <=> Tetrathionate + 2 Ferrocytochrome c (R00029, EC 1.8.2.2). Catalysed by thiosulfate dehydrogenase: CLM76_18075.

Other genes on the map:
CLM76_07740: DoxX family protein [K16937; EC 1.8.5.2]
